Alternate Carbon and Nitrogen source, Dipeptide Metabolism in an organism or community that the file does not name
Subsystem of SRR9220221.asm1 (Gibbons-Lab/2021_microbiome_course_data), a genome-scale metabolic model of an organism or community that the file does not name. It holds 14 reactions and 2 genes.
The model file names no subsystems; reactions are grouped by the subsystem or pathway that their identifiers have in BiGG, VMH, KEGG or MetaCyc, so a group may be only a fragment of its pathway.

1. 1 Pyrroline 2 carboxylate cyclation (1P2CBXLCYCL)
   5-Amino-2-oxopentanoate <=> 1-Pyrroline-2-carboxylate + H2O + H+  (cytosol)
   Genes: none (spontaneous)

2. Aminopeptidase  Ala His (AMPTASEAH)
   L alaninylhistidine + H2O => L-Alanine + L-Histidine  (cytosol)
   Genes: k141_11_24 or k141_243_8

3. Aminopeptidase  Ala Leu (AMPTASEAL)
   L alaninylleucine + H2O => L-Alanine + L-Leucine  (cytosol)
   Genes: k141_11_24 or k141_243_8

4. Hydrolysis of Leucylleucine in the small intestine for cellular uptake (LEULEULAPc), EC 3.4.13
   H2O + Leucylleucine <=> 2 L-Leucine  (cytosol)
   Genes: k141_11_24 or k141_243_8

5. Aminopeptidase  Ala Thr (AMPTASEAT)
   L alaninylthreonine + H2O => L-Alanine + L-Threonine  (cytosol)
   Genes: k141_11_24 or k141_243_8

6. Aminopeptidase  Ala Trp (AMPTASEATRP)
   L alaninyltryptophan + H2O => L-Alanine + L-Tryptophan  (cytosol)
   Genes: k141_11_24 or k141_243_8

7. Aminopeptidase  Gly Gln (AMPTASEGGLN)
   L glycinylglutamine + H2O => L-Glutamine + Glycine  (cytosol)
   Genes: k141_11_24 or k141_243_8

8. Aminopeptidase  Gly Glu (AMPTASEGGLU)
   L glycinylglutamate + H2O => L-Glutamate + Glycine  (cytosol)
   Genes: k141_11_24 or k141_243_8

9. Aminopeptidase  Gly Met (AMPTASEGM)
   L Glycinylmethionine + H2O => Glycine + L-Methionine  (cytosol)
   Genes: k141_11_24 or k141_243_8

10. Aminopeptidase  Gly Ser (AMPTASEGS)
   L glycinylserine + H2O => Glycine + L-Serine  (cytosol)
   Genes: k141_11_24 or k141_243_8

11. Aminopeptidase  His Gly (AMPTASEHG)
   H2O + L histidinylglycine => Glycine + L-Histidine  (cytosol)
   Genes: k141_11_24 or k141_243_8

12. Aminopeptidase  His His (AMPTASEHH)
   H2O + L histidinylhistidine => 2 L-Histidine  (cytosol)
   Genes: k141_11_24 or k141_243_8

13. Hydrolysis of glycylycine for uptake (GLYGLYCNc)
   Glycylglycine + H2O => 2 Glycine  (cytosol)
   Genes: k141_11_24 or k141_243_8

14. Hydrolysis of glycylphenylalanine (GLYPHEHYc), EC 3.4.11.2
   Glycylphenylalanine + H2O => Glycine + L-Phenylalanine  (cytosol)
   Genes: k141_11_24 or k141_243_8